Pathway: Lysine degradation - Pasteurella multocida subsp. multocida Pm70
KEGG pathway pmu00310
Organism: Pasteurella multocida subsp. multocida Pm70 (Prokaryotes > Bacteria > other Gammaproteobacteria > Pasteurella)
Genes are placed on KEGG's reference pathway by orthology. The organism may not use every step.
Class: Metabolism > Amino acid metabolism

Reactions:
5-Oxopentanoate <=> Glutarate. 5-Oxopentanoate + NAD+ + H2O <=> Glutarate + NADH + H+ (R02401, EC 1.2.1.20). Catalysed by succinate-semialdehyde dehydrogenase / glutarate-semialdehyde dehydrogenase: attK (PM1536).
L-Lysine <=> D-Lysine (R00460, EC 5.1.1.10). Catalysed by amino-acid racemase: PM1626.
(R)-2-Hydroxyglutarate <=> 2-Oxoglutarate (R13036, EC 1.1.-.-). Catalysed by (R)-2-hydroxyglutarate dehydrogenase: PM0787.
[Dihydrolipoyllysine-residue succinyltransferase] S-glutaryldihydrolipoyllysine => Glutaryl-CoA. Glutaryl-CoA + Enzyme N6-(dihydrolipoyl)lysine <=> CoA + [Dihydrolipoyllysine-residue succinyltransferase] S-glutaryldihydrolipoyllysine (R02571, EC 2.3.1.61). Catalysed by 2-oxoglutarate dehydrogenase E2 component (dihydrolipoamide succinyltransferase): sucB (PM0278).
Enzyme N6-(dihydrolipoyl)lysine => Enzyme N6-(lipoyl)lysine. Enzyme N6-(dihydrolipoyl)lysine + NAD+ <=> Enzyme N6-(lipoyl)lysine + NADH + H+ (R07618, EC 1.8.1.4). Catalysed by dihydrolipoyl dehydrogenase: lpdA (PM0893).
